Pathway: Aminoacyl-tRNA biosynthesis - Streptococcus suis TL13 (serotype 16)
KEGG pathway ssut00970
Organism: Streptococcus suis TL13 (serotype 16) (Prokaryotes > Bacteria > Bacilli > Streptococcus)
Derived from the reference map by orthology, which does not show that the pathway is active here.
Class: Genetic Information Processing > Translation

Reactions
  L-Tyrosine => L-Tyrosyl-tRNA(Tyr). ATP + L-Tyrosine + tRNA(Tyr) <=> AMP + Diphosphate + L-Tyrosyl-tRNA(Tyr) (R02918, EC 6.1.1.1). Catalysed by tyrosyl-tRNA synthetase: tyrS (TL13_0149).
  L-Alanine => L-Alanyl-tRNA. ATP + L-Alanine + tRNA(Ala) <=> AMP + Diphosphate + L-Alanyl-tRNA (R03038, EC 6.1.1.7). Catalysed by alanyl-tRNA synthetase: alaS (TL13_0751).
  L-Arginine => L-Arginyl-tRNA(Arg). ATP + L-Arginine + tRNA(Arg) <=> AMP + Diphosphate + L-Arginyl-tRNA(Arg) (R03646, EC 6.1.1.19). Catalysed by arginyl-tRNA synthetase: argS (TL13_1925).
  L-Asparagine => L-Asparaginyl-tRNA(Asn). ATP + L-Asparagine + tRNA(Asn) <=> AMP + Diphosphate + L-Asparaginyl-tRNA(Asn) (R03648, EC 6.1.1.22). Catalysed by asparaginyl-tRNA synthetase: asnC (TL13_1170).
  L-Asparaginyl-tRNA(Asn) => L-Aspartyl-tRNA(Asn). L-Asparaginyl-tRNA(Asn) + L-Glutamate + Orthophosphate + ADP <=> L-Aspartyl-tRNA(Asn) + L-Glutamine + ATP + H2O (R04212, EC 6.3.5.6). Catalysed by aspartyl-tRNA(Asn)/glutamyl-tRNA(Gln) amidotransferase subunit A: gatA (TL13_0391); aspartyl-tRNA(Asn)/glutamyl-tRNA(Gln) amidotransferase subunit B: gatB (TL13_0392); aspartyl-tRNA(Asn)/glutamyl-tRNA(Gln) amidotransferase subunit C: gatC (TL13_0390).
  L-Cysteine => L-Cysteinyl-tRNA(Cys). ATP + L-Cysteine + tRNA(Cys) <=> AMP + Diphosphate + L-Cysteinyl-tRNA(Cys) (R03650, EC 6.1.1.16). Catalysed by cysteinyl-tRNA synthetase: cysS (TL13_1725).
  L-Glutamate => L-Glutamyl-tRNA(Gln). ATP + L-Glutamate + tRNA(Gln) <=> AMP + Diphosphate + L-Glutamyl-tRNA(Gln) (R03651, EC 6.1.1.24). Catalysed by nondiscriminating glutamyl-tRNA synthetase: gltX (TL13_1829).
  Glutaminyl-tRNA => L-Glutamyl-tRNA(Gln). Glutaminyl-tRNA + L-Glutamate + Orthophosphate + ADP <=> L-Glutamyl-tRNA(Gln) + L-Glutamine + ATP + H2O (R03905, EC 6.3.5.7). Catalysed by aspartyl-tRNA(Asn)/glutamyl-tRNA(Gln) amidotransferase subunit A: gatA; aspartyl-tRNA(Asn)/glutamyl-tRNA(Gln) amidotransferase subunit B: gatB; aspartyl-tRNA(Asn)/glutamyl-tRNA(Gln) amidotransferase subunit C: gatC.
  Glycine => Glycyl-tRNA(Gly). ATP + Glycine + tRNA(Gly) <=> AMP + Diphosphate + Glycyl-tRNA(Gly) (R03654, EC 6.1.1.14). Catalysed by glycyl-tRNA synthetase alpha chain: glyQ (TL13_1566); glycyl-tRNA synthetase beta chain: glyS (TL13_1565).
  L-Histidine => L-Histidyl-tRNA(His). ATP + L-Histidine + tRNA(His) <=> AMP + Diphosphate + L-Histidyl-tRNA(His) (R03655, EC 6.1.1.21). Catalysed by histidyl-tRNA synthetase: hisS (TL13_0305).
  L-Isoleucine => L-Isoleucyl-tRNA(Ile). ATP + L-Isoleucine + tRNA(Ile) <=> AMP + Diphosphate + L-Isoleucyl-tRNA(Ile) (R03656, EC 6.1.1.5). Catalysed by isoleucyl-tRNA synthetase: ileS (TL13_0514).
  L-Leucine => L-Leucyl-tRNA. ATP + L-Leucine + tRNA(Leu) <=> AMP + Diphosphate + L-Leucyl-tRNA (R03657, EC 6.1.1.4). Catalysed by leucyl-tRNA synthetase: leuS (TL13_1889).
  L-Lysine => L-Lysyl-tRNA. ATP + L-Lysine + tRNA(Lys) <=> AMP + Diphosphate + L-Lysyl-tRNA (R03658, EC 6.1.1.6). Catalysed by lysyl-tRNA synthetase, class II: lysS (TL13_0541).
  L-Methionine => L-Methionyl-tRNA. ATP + L-Methionine + tRNA(Met) <=> AMP + Diphosphate + L-Methionyl-tRNA (R03659, EC 6.1.1.10). Catalysed by methionyl-tRNA synthetase: metG (TL13_0743).
  L-Methionyl-tRNA + 10-Formyltetrahydrofolate <=> Tetrahydrofolate + N-Formylmethionyl-tRNA (R03940, EC 2.1.2.9). Catalysed by methionyl-tRNA formyltransferase: fmt (TL13_0448).
  L-Phenylalanine => L-Phenylalanyl-tRNA(Phe). ATP + L-Phenylalanine + tRNA(Phe) <=> AMP + Diphosphate + L-Phenylalanyl-tRNA(Phe) (R03660, EC 6.1.1.20). Catalysed by phenylalanyl-tRNA synthetase alpha chain: pheS (TL13_0811); phenylalanyl-tRNA synthetase beta chain: pheT (TL13_0813).
  L-Proline => L-Prolyl-tRNA(Pro). ATP + L-Proline + tRNA(Pro) <=> AMP + Diphosphate + L-Prolyl-tRNA(Pro) (R03661, EC 6.1.1.15). Catalysed by prolyl-tRNA synthetase: proS (TL13_1767).
  L-Serine => L-Seryl-tRNA(Ser). ATP + L-Serine + tRNA(Ser) <=> AMP + Diphosphate + L-Seryl-tRNA(Ser) (R03662, EC 6.1.1.11). Catalysed by seryl-tRNA synthetase: serS (TL13_1582).
  L-Threonine => L-Threonyl-tRNA(Thr). ATP + L-Threonine + tRNA(Thr) <=> AMP + Diphosphate + L-Threonyl-tRNA(Thr) (R03663, EC 6.1.1.3). Catalysed by threonyl-tRNA synthetase: thrS (TL13_0632).
  L-Tryptophan => L-Tryptophanyl-tRNA(Trp). ATP + L-Tryptophan + tRNA(Trp) <=> AMP + Diphosphate + L-Tryptophanyl-tRNA(Trp) (R03664, EC 6.1.1.2). Catalysed by tryptophanyl-tRNA synthetase: trsA (TL13_1986).
  L-Valine => L-Valyl-tRNA(Val). ATP + L-Valine + tRNA(Val) <=> AMP + Diphosphate + L-Valyl-tRNA(Val) (R03665, EC 6.1.1.9). Catalysed by valyl-tRNA synthetase: valS (TL13_0490).
  L-Aspartate => L-Aspartyl-tRNA(Asp). tRNA(Asp) + L-Aspartate + ATP <=> L-Aspartyl-tRNA(Asp) + Diphosphate + AMP (R05577, EC 6.1.1.12). Catalysed by aspartyl-tRNA synthetase: aspS (TL13_1938).
  L-Glutamate => L-Glutamyl-tRNA(Glu). tRNA(Glu) + L-Glutamate + ATP <=> L-Glutamyl-tRNA(Glu) + Diphosphate + AMP (R05578, EC 6.1.1.24). Catalysed by nondiscriminating glutamyl-tRNA synthetase: gltX.
  L-Serine => L-Seryl-tRNA(Sec). ATP + L-Serine + tRNA(Sec) <=> AMP + Diphosphate + L-Seryl-tRNA(Sec) (R08218, EC 6.1.1.11). Catalysed by seryl-tRNA synthetase: serS.

Other genes on the map
  TL13_0018: tRNA-Ala [K14218]
  TL13_0116: tRNA-Ala [K14218]
  TL13_0376: tRNA-Ala [K14218]
  TL13_0463: tRNA-Ala [K14218]
  TL13_0028: tRNA-Arg [K14219]
  TL13_0473: tRNA-Arg [K14219]
  TL13_1036: tRNA-Arg [K14219]
  TL13_1346: tRNA-Arg [K14219]
  TL13_2003: tRNA-Arg [K14219]
  TL13_0379: tRNA-Asn [K14220]
  TL13_2001: tRNA-Asn [K14220]
  TL13_0022: tRNA-Asp [K14221]
  TL13_0467: tRNA-Asp [K14221]
  TL13_1784: tRNA-Cys [K14222]
  TL13_0129: tRNA-Gln [K14223]
  TL13_1038: tRNA-Gln [K14223]
  TL13_0122: tRNA-Glu [K14224]
  TL13_0380: tRNA-Glu [K14224]
  TL13_2002: tRNA-Glu [K14224]
  TL13_0026: tRNA-Gly [K14225]
  TL13_0120: tRNA-Gly [K14225]
  TL13_0471: tRNA-Gly [K14225]
  TL13_0128: tRNA-His [K14226]
  TL13_0035: tRNA-Ile [K14227]
  TL13_0121: tRNA-Ile [K14227]
  TL13_0024: tRNA-Leu [K14228]
  TL13_0027: tRNA-Leu [K14228]
  TL13_0130: tRNA-Leu [K14228]
  TL13_0372: tRNA-Leu [K14228]
  TL13_0469: tRNA-Leu [K14228]
  TL13_0472: tRNA-Leu [K14228]
  TL13_1805: tRNA-Leu [K14228]
  TL13_0023: tRNA-Lys [K14229]
  TL13_0468: tRNA-Lys [K14229]
  TL13_1913: tRNA-Lys [K14229]
  TL13_0030: tRNA-Met [K14230]
  TL13_0031: tRNA-Met [K14230]
  TL13_0033: tRNA-Met [K14230]
  TL13_0124: tRNA-Met [K14230]
  TL13_0034: tRNA-Phe [K14231]
  TL13_0125: tRNA-Phe [K14231]
  TL13_0029: tRNA-Pro [K14232]
  TL13_0474: tRNA-Pro [K14232]
  TL13_0032: pseudogene [K14233]
  TL13_0036: pseudogene [K14233]
  TL13_0123: pseudogene [K14233]
  TL13_1234: tRNA-OTHER [K14233]
  TL13_0025: tRNA-Thr [K14234]
  TL13_0470: tRNA-Thr [K14234]
  TL13_0570: tRNA-Thr [K14234]
  TL13_0127: tRNA-Trp [K14235]
  TL13_0126: tRNA-Tyr [K14236]
  TL13_1039: tRNA-Tyr [K14236]
  TL13_0021: tRNA-Val [K14237]
  TL13_0119: tRNA-Val [K14237]
  TL13_0466: tRNA-Val [K14237]

Compounds on the reference map, across all species
L-Glutamate; Glycine; L-Alanine; L-Lysine; L-Aspartate; L-Arginine; L-Glutamine; L-Serine; L-Methionine; L-Tryptophan; L-Phenylalanine; L-Tyrosine; L-Cysteine; Tetrahydrofolate; L-Leucine; L-Histidine; L-Proline; L-Asparagine; L-Valine; L-Threonine; 10-Formyltetrahydrofolate; L-Isoleucine; L-Alanyl-tRNA; O-Phospho-L-serine; L-Lysyl-tRNA; L-Leucyl-tRNA; L-Arginyl-tRNA(Arg); Glutaminyl-tRNA; Glycyl-tRNA(Gly); L-Methionyl-tRNA; L-Seryl-tRNA(Ser); L-Valyl-tRNA(Val); L-Prolyl-tRNA(Pro); L-Tyrosyl-tRNA(Tyr); L-Aspartyl-tRNA(Asp); L-Glutamyl-tRNA(Glu); L-Histidyl-tRNA(His); L-Threonyl-tRNA(Thr); L-Cysteinyl-tRNA(Cys); L-Isoleucyl-tRNA(Ile); N-Formylmethionyl-tRNA; L-Asparaginyl-tRNA(Asn); L-Phenylalanyl-tRNA(Phe); L-Tryptophanyl-tRNA(Trp); L-Glutamyl-tRNA(Gln); L-Aspartyl-tRNA(Asn); L-Seryl-tRNA(Sec); L-Selenocysteinyl-tRNA(Sec); L-Pyrrolysine; O-Phosphoseryl-tRNA(Sec); O-Phosphoseryl-tRNA(Cys); L-Pyrrolysyl-tRNA(Pyl)

Related pathways
  Alanine, aspartate and glutamate metabolism; Glycine, serine and threonine metabolism; Cysteine and methionine metabolism; Valine, leucine and isoleucine biosynthesis; Lysine biosynthesis; Arginine and proline metabolism; Tryptophan metabolism; Phenylalanine, tyrosine and tryptophan biosynthesis
